One subsystem of AGORA2 Helicobacter pylori HP250ASii, a genome-scale metabolic model of Helicobacter pylori HP250ASii, version 2.01: 10 reactions and 10 genes.
Reactions are grouped by the subsystem they have in other AGORA2 strains.

reaction | equation | compartment | EC | gene rule | PMID
L-alanine dehydrogenase | L-alanine + H2O + NAD+ => H+ + NADH + Ammonium + Pyruvate | cytoplasm | 1.4.1.1 | 1159070.3.1076.peg | -
Alanine Racemase | L-alanine <=> D-alanine | cytoplasm | 5.1.1.1 | 1159070.3.307.peg | -
D-alanine--D-alanine ligase (EC 6.3.2.4) | 2 D-alanine + ATP => ADP + D-Alanyl-D-alanine + H+ + phosphate | cytoplasm | 6.3.2.4 | - | -
D-Amino acid dehydrogenase | D-alanine + FAD + H2O => FADH2 + Ammonium + Pyruvate | cytoplasm | 1.4.99.1 | HMPREF1442_RS08825 | -
Argininosuccinate Lyase | N(omega)-(L-Arginino)succinate <=> L-arginine + Fumarate | cytoplasm | 4.3.2.1 | 1159070.3.269_25.peg | -
L Aspartate ammonia ligase ADP forming, irreversible | L-aspartate + ATP + Ammonium => ADP + L-asparagine + H+ + phosphate | cytoplasm | - | WP_001949875.1 | -
L-Asparagine:hydroxylamine gamma-aspartyltransferase | L-asparagine + H+ + Hydroxylamine <=> L-Aspartylhydroxamate + Ammonium | cytoplasm | - | WP_001983544.1 | -
L-Asparagine Amidohydrolase / Cyanoamino Acid Metabolism / Nitrogen Metabolism Ec:3.5.1.1 Ec:3.5.1.38 | L-asparagine + H2O => L-aspartate + Ammonium | cytoplasm | 3.5.1.38 | 1159070.3.32_15.peg | -
L-aspartase | L-aspartate => Fumarate + Ammonium | cytoplasm | 4.3.1.1 | HMPREF1442_RS05500 or WP_001217501.1 | -
Aspartate Transaminase | 2-Oxoglutarate + L-aspartate <=> L-glutamate + Oxaloacetate | cytoplasm | 2.6.1.1 | 1159070.3.938.peg | -

Genes: 1159070.3.1076.peg, 1159070.3.307.peg, 1159070.3.269_25.peg, WP_001949875.1, HMPREF1442_RS05500, WP_001217501.1, 1159070.3.938.peg, HMPREF1442_RS08825, WP_001983544.1, 1159070.3.32_15.peg

Subsystem: Alanine and aspartate metabolism